# 2-Oxocarboxylic acid metabolism - Azospirillum sp. TSH58
KEGG pathway azt01210
Organism: Azospirillum sp. TSH58 (Prokaryotes > Bacteria > Alphaproteobacteria > Azospirillum)
The steps and any description are KEGG's general ones. This genome's genes are matched to them by orthology.
Only part of this genome's gene assignments is listed here.
Class: Pathway map

[Valine/isoleucine biosynthesis, pyruvate => valine / 2-oxobutanoate => isoleucine (module M00019, complete in this genome)]
1) Pyruvate => (S)-2-Acetolactate. (S)-2-Acetolactate + CO2 <=> 2 Pyruvate (R00226, EC 2.2.1.6). Catalysed by acetolactate synthase I/II/III large subunit: TSH58p_02735, TSH58p_06520, TSH58p_19845; acetolactate synthase I/III small subunit: TSH58p_06515.
2) (S)-2-Acetolactate <=> 3-Hydroxy-3-methyl-2-oxobutanoic acid (R05071, EC 1.1.1.86). Catalysed by ketol-acid reductoisomerase: TSH58p_06510.
3) 3-Hydroxy-3-methyl-2-oxobutanoic acid => (R)-2,3-Dihydroxy-3-methylbutanoate. (R)-2,3-Dihydroxy-3-methylbutanoate + NADP+ <=> 3-Hydroxy-3-methyl-2-oxobutanoic acid + NADPH + H+ (R04440, EC 1.1.1.86). Catalysed by ketol-acid reductoisomerase: TSH58p_06510.
- Alternative to steps 2-3: (S)-2-Acetolactate => (R)-2,3-Dihydroxy-3-methylbutanoate. (R)-2,3-Dihydroxy-3-methylbutanoate + NADP+ <=> (S)-2-Acetolactate + NADPH + H+ (R04439, EC 1.1.1.86). Catalysed by ketol-acid reductoisomerase: TSH58p_06510.
4) (R)-2,3-Dihydroxy-3-methylbutanoate => 3-Methyl-2-oxobutanoic acid. (R)-2,3-Dihydroxy-3-methylbutanoate <=> 3-Methyl-2-oxobutanoic acid + H2O (R04441, EC 4.2.1.9). Catalysed by dihydroxy-acid dehydratase: TSH58p_22100.
5) 3-Methyl-2-oxobutanoic acid <=> L-Valine. L-Valine + 2-Oxoglutarate <=> 3-Methyl-2-oxobutanoic acid + L-Glutamate (R01214, EC 2.6.1.42). Catalysed by branched-chain amino acid aminotransferase: TSH58p_02100, TSH58p_09310, TSH58p_28225.
6) New starting compound: 2-Oxobutanoate => (S)-2-Aceto-2-hydroxybutanoate. Pyruvate + 2-Oxobutanoate <=> (S)-2-Aceto-2-hydroxybutanoate + CO2 (R08648, EC 2.2.1.6). Catalysed by acetolactate synthase I/II/III large subunit: TSH58p_02735, TSH58p_06520, TSH58p_19845; acetolactate synthase I/III small subunit: TSH58p_06515.
7) (S)-2-Aceto-2-hydroxybutanoate <=> (R)-3-Hydroxy-3-methyl-2-oxopentanoate (R05069, EC 1.1.1.86). Catalysed by ketol-acid reductoisomerase: TSH58p_06510.
8) (R)-3-Hydroxy-3-methyl-2-oxopentanoate => (R)-2,3-Dihydroxy-3-methylpentanoate. (R)-2,3-Dihydroxy-3-methylpentanoate + NADP+ <=> (R)-3-Hydroxy-3-methyl-2-oxopentanoate + NADPH + H+ (R05068, EC 1.1.1.86). Catalysed by ketol-acid reductoisomerase: TSH58p_06510.
9) (R)-2,3-Dihydroxy-3-methylpentanoate => (S)-3-Methyl-2-oxopentanoic acid. (R)-2,3-Dihydroxy-3-methylpentanoate <=> (S)-3-Methyl-2-oxopentanoic acid + H2O (R05070, EC 4.2.1.9). Catalysed by dihydroxy-acid dehydratase: TSH58p_22100.
10) (S)-3-Methyl-2-oxopentanoic acid <=> L-Isoleucine. L-Isoleucine + 2-Oxoglutarate <=> (S)-3-Methyl-2-oxopentanoic acid + L-Glutamate (R02199, EC 2.6.1.42). Catalysed by branched-chain amino acid aminotransferase: TSH58p_02100, TSH58p_09310, TSH58p_28225.

[Citrate cycle, first carbon oxidation, oxaloacetate => 2-oxoglutarate (module M00010, complete in this genome)]
1) Oxaloacetate + Acetyl-CoA => Citrate. Citrate + CoA <=> Acetyl-CoA + H2O + Oxaloacetate (R00351, EC 2.3.3.1). Catalysed by citrate synthase: gltA (TSH58p_00680), gltA (TSH58p_05675).
2) Citrate => Isocitrate. Citrate <=> cis-Aconitate + H2O (R01325, EC 4.2.1.3). Catalysed by aconitate hydratase: acnA (TSH58p_12640); aconitate hydratase 2 / 2-methylisocitrate dehydratase: acnB (TSH58p_27265). Then: Isocitrate <=> cis-Aconitate + H2O (R01900, EC 4.2.1.3). Catalysed by aconitate hydratase: acnA; aconitate hydratase 2 / 2-methylisocitrate dehydratase: acnB. Alternatively: Citrate <=> Isocitrate (R01324, EC 4.2.1.3). Catalysed by aconitate hydratase: acnA; aconitate hydratase 2 / 2-methylisocitrate dehydratase: acnB.
3) Isocitrate => 2-Oxoglutarate. Isocitrate + NADP+ <=> Oxalosuccinate + NADPH + H+ (R01899, EC 1.1.1.42). Catalysed by isocitrate dehydrogenase: icd (TSH58p_15595), TSH58p_15625. Then: Oxalosuccinate <=> 2-Oxoglutarate + CO2 (R00268, EC 1.1.1.42). Catalysed by isocitrate dehydrogenase: icd, TSH58p_15625. Alternatively: Isocitrate + NADP+ <=> 2-Oxoglutarate + CO2 + NADPH + H+ (R00267, EC 1.1.1.42). Catalysed by isocitrate dehydrogenase: icd, TSH58p_15625.

[Ornithine biosynthesis, glutamate => ornithine (module M00028, complete in this genome)]
1) L-Glutamate => N-Acetyl-L-glutamate. Acetyl-CoA + L-Glutamate <=> CoA + N-Acetyl-L-glutamate (R00259, EC 2.3.1.1). Catalysed by glutamate N-acetyltransferase / amino-acid N-acetyltransferase: TSH58p_12470.
2) N-Acetyl-L-glutamate => N-Acetyl-L-glutamate 5-phosphate. ATP + N-Acetyl-L-glutamate <=> ADP + N-Acetyl-L-glutamate 5-phosphate (R02649, EC 2.7.2.8). Catalysed by acetylglutamate kinase: argB (TSH58p_12920).
3) N-Acetyl-L-glutamate 5-phosphate => N-Acetyl-L-glutamate 5-semialdehyde. N-Acetyl-L-glutamate 5-semialdehyde + Orthophosphate + NADP+ <=> N-Acetyl-L-glutamate 5-phosphate + NADPH + H+ (R03443, EC 1.2.1.38). Catalysed by N-acetyl-gamma-glutamyl-phosphate reductase: TSH58p_05290.
4) N-Acetyl-L-glutamate 5-semialdehyde => N-Acetylornithine. N-Acetylornithine + 2-Oxoglutarate <=> N-Acetyl-L-glutamate 5-semialdehyde + L-Glutamate (R02283, EC 2.6.1.11). Catalysed by acetylornithine/N-succinyldiaminopimelate aminotransferase: TSH58p_26035.
5) N-Acetylornithine => L-Ornithine. N-Acetylornithine + H2O <=> Acetate + L-Ornithine (R00669, EC 3.5.1.16). Catalysed by acetylornithine deacetylase: argE (TSH58p_00600), TSH58p_02775, argE (TSH58p_21160), argE (TSH58p_31150). Alternatively: N-Acetylornithine + L-Glutamate <=> L-Ornithine + N-Acetyl-L-glutamate (R02282, EC 2.3.1.35). Catalysed by glutamate N-acetyltransferase / amino-acid N-acetyltransferase: TSH58p_12470.

[Leucine biosynthesis, 2-oxoisovalerate => 2-oxoisocaproate (module M00432, complete in this genome)]
1) 3-Methyl-2-oxobutanoic acid + Acetyl-CoA => alpha-Isopropylmalate. alpha-Isopropylmalate + CoA <=> Acetyl-CoA + 3-Methyl-2-oxobutanoic acid + H2O (R01213, EC 2.3.3.13). Catalysed by 2-isopropylmalate synthase: TSH58p_08820, leuA (TSH58p_14495).
2) alpha-Isopropylmalate => (2R,3S)-3-Isopropylmalate. alpha-Isopropylmalate <=> 2-Isopropylmaleate + H2O (R03968, EC 4.2.1.33). Catalysed by 3-isopropylmalate/(R)-2-methylmalate dehydratase large subunit: leuC (TSH58p_13180), leuC (TSH58p_22890), leuC (TSH58p_31795); 3-isopropylmalate/(R)-2-methylmalate dehydratase small subunit: leuD (TSH58p_09500), leuD (TSH58p_22885), leuD (TSH58p_31800). Then: (2R,3S)-3-Isopropylmalate <=> 2-Isopropylmaleate + H2O (R04001, EC 4.2.1.33). Catalysed by 3-isopropylmalate/(R)-2-methylmalate dehydratase large subunit: leuC; 3-isopropylmalate/(R)-2-methylmalate dehydratase small subunit: leuD.
3) (2R,3S)-3-Isopropylmalate => 4-Methyl-2-oxopentanoate. (2R,3S)-3-Isopropylmalate + NAD+ <=> (2S)-2-Isopropyl-3-oxosuccinate + NADH + H+ (R04426, EC 1.1.1.85). Catalysed by 3-isopropylmalate dehydrogenase: leuB (TSH58p_09495). Then: 4-Methyl-2-oxopentanoate + CO2 <=> (2S)-2-Isopropyl-3-oxosuccinate (R01652). Non-enzymatic.

[Isoleucine biosynthesis, pyruvate => 2-oxobutanoate (module M00535, partly present)]
1) Pyruvate => (R)-2-Methylmalate. Reaction R07399.
2) (R)-2-Methylmalate => 2-Methylmaleate. (R)-2-Methylmalate <=> 2-Methylmaleate + H2O (R03896, EC 4.2.1.35). Catalysed by 3-isopropylmalate/(R)-2-methylmalate dehydratase large subunit: leuC; 3-isopropylmalate/(R)-2-methylmalate dehydratase small subunit: leuD.
3) 2-Methylmaleate => D-erythro-3-Methylmalate. 2-Methylmaleate + H2O <=> D-erythro-3-Methylmalate (R03898, EC 4.2.1.35). Catalysed by 3-isopropylmalate/(R)-2-methylmalate dehydratase large subunit: leuC; 3-isopropylmalate/(R)-2-methylmalate dehydratase small subunit: leuD.
4) D-erythro-3-Methylmalate => 2-Oxobutanoate. 2-Oxobutanoate + CO2 + NADH + H+ <=> D-erythro-3-Methylmalate + NAD+ (R00994, EC 1.1.1.85). Catalysed by 3-isopropylmalate dehydrogenase: leuB.

[Further reactions]
- L-Aspartate => 4-Phospho-L-aspartate. ATP + L-Aspartate <=> ADP + 4-Phospho-L-aspartate (R00480, EC 2.7.2.4). Catalysed by aspartate kinase: TSH58p_25900.
- 4-Phospho-L-aspartate => L-Aspartate 4-semialdehyde. L-Aspartate 4-semialdehyde + Orthophosphate + NADP+ <=> 4-Phospho-L-aspartate + NADPH + H+ (R02291, EC 1.2.1.11). Catalysed by aspartate-semialdehyde dehydrogenase: TSH58p_09345, TSH58p_21815.
- Links 2-Oxoglutarate + L-Phenylalanine and L-Glutamate + Phenylpyruvate. L-Phenylalanine + 2-Oxoglutarate <=> Phenylpyruvate + L-Glutamate (R00694, EC 2.6.1.1). Catalysed by aspartate aminotransferase: TSH58p_09055.
- Links 2-Oxoglutarate + L-Tyrosine and L-Glutamate + 3-(4-Hydroxyphenyl)pyruvate. L-Tyrosine + 2-Oxoglutarate <=> 3-(4-Hydroxyphenyl)pyruvate + L-Glutamate (R00734, EC 2.6.1.1). Catalysed by aspartate aminotransferase: TSH58p_09055.
- 2-Oxoglutarate => Succinyl-CoA. 2 Reduced ferredoxin + Succinyl-CoA + CO2 + 2 H+ <=> 2 Oxidized ferredoxin + 2-Oxoglutarate + CoA (R01197, EC 1.2.7.11, 1.2.7.3). Catalysed by 2-oxoglutarate/2-oxoacid ferredoxin oxidoreductase subunit alpha: TSH58p_10510; 2-oxoglutarate/2-oxoacid ferredoxin oxidoreductase subunit beta: TSH58p_10505.
- 2-Oxoglutarate => Succinyl-CoA. 2-Oxoglutarate + CoA + NAD+ <=> Succinyl-CoA + CO2 + NADH + H+ (R08549, EC 1.2.1.105). Catalysed by 2-oxoglutarate dehydrogenase E1 component: TSH58p_09440, TSH58p_19355; dihydrolipoyl dehydrogenase: TSH58p_13615, lpdA (TSH58p_29890); 2-oxoglutarate dehydrogenase E2 component (dihydrolipoamide succinyltransferase): TSH58p_09445.
- 2-Oxoadipate => Glutaryl-CoA. 2-Oxoadipate + CoA + NAD+ <=> Glutaryl-CoA + CO2 + NADH + H+ (R01933, EC 1.2.1.-). Catalysed by dihydrolipoyl dehydrogenase: TSH58p_13615, lpdA; 2-oxoglutarate dehydrogenase E2 component (dihydrolipoamide succinyltransferase): TSH58p_09445.
- Pyruvate => Acetyl-CoA. Pyruvate + CoA + NAD+ <=> Acetyl-CoA + CO2 + NADH + H+ (R00209, EC 1.2.1.104). Catalysed by pyruvate dehydrogenase E1 component subunit alpha: pdhA (TSH58p_29875); pyruvate dehydrogenase E1 component subunit beta: TSH58p_29880; pyruvate dehydrogenase E1 component: TSH58p_02120; dihydrolipoyl dehydrogenase: TSH58p_13615, lpdA; pyruvate dehydrogenase E2 component (dihydrolipoyllysine-residue acetyltransferase): TSH58p_01415, TSH58p_08215, TSH58p_29885.
- Pyruvate => Acetyl-CoA. 2 Reduced ferredoxin + Acetyl-CoA + CO2 + 2 H+ <=> 2 Oxidized ferredoxin + Pyruvate + CoA (R01196, EC 1.2.7.11). Catalysed by 2-oxoglutarate/2-oxoacid ferredoxin oxidoreductase subunit alpha: TSH58p_10510; 2-oxoglutarate/2-oxoacid ferredoxin oxidoreductase subunit beta: TSH58p_10505.
- 3-Methyl-2-oxobutanoic acid => 2-Methylpropanoyl-CoA. 3-Methyl-2-oxobutanoic acid + CoA + NAD+ <=> 2-Methylpropanoyl-CoA + CO2 + NADH + H+ (R01210, EC 1.2.1.25). Catalysed by dihydrolipoyl dehydrogenase: TSH58p_13615, lpdA.
- 2-Oxobutanoate <=> (S)-2-Aminobutanoate. (S)-2-Aminobutanoate + 2-Oxoglutarate <=> 2-Oxobutanoate + L-Glutamate (R10991, EC 2.6.1.42). Catalysed by branched-chain amino acid aminotransferase: TSH58p_02100, TSH58p_09310, TSH58p_28225.
- (S)-3-Methyl-2-oxopentanoic acid => (S)-2-Methylbutanoyl-CoA. (S)-3-Methyl-2-oxopentanoic acid + CoA + NAD+ <=> (S)-2-Methylbutanoyl-CoA + CO2 + NADH + H+ (R03171, EC 1.2.1.25). Catalysed by dihydrolipoyl dehydrogenase: TSH58p_13615, lpdA.
- Oxaloacetate <=> L-Aspartate. L-Aspartate + 2-Oxoglutarate <=> Oxaloacetate + L-Glutamate (R00355, EC 2.6.1.1). Catalysed by aspartate aminotransferase: TSH58p_09055.
- alpha-Isopropylmalate => (2R,3S)-3-Isopropylmalate. (2R,3S)-3-Isopropylmalate <=> alpha-Isopropylmalate (R10170, EC 4.2.1.33). Catalysed by 3-isopropylmalate/(R)-2-methylmalate dehydratase large subunit: leuC; 3-isopropylmalate/(R)-2-methylmalate dehydratase small subunit: leuD.
- (2R,3S)-3-Isopropylmalate => 4-Methyl-2-oxopentanoate. (2R,3S)-3-Isopropylmalate + NAD+ <=> 4-Methyl-2-oxopentanoate + CO2 + NADH + H+ (R10052, EC 1.1.1.85). Catalysed by 3-isopropylmalate dehydrogenase: leuB.
- 4-Methyl-2-oxopentanoate <=> L-Leucine. L-Leucine + 2-Oxoglutarate <=> 4-Methyl-2-oxopentanoate + L-Glutamate (R01090, EC 2.6.1.42). Catalysed by branched-chain amino acid aminotransferase: TSH58p_02100, TSH58p_09310, TSH58p_28225.
- 4-Methyl-2-oxopentanoate => 3-Methylbutanoyl-CoA. 4-Methyl-2-oxopentanoate + CoA + NAD+ <=> 3-Methylbutanoyl-CoA + CO2 + NADH + H+ (R01651, EC 1.2.1.25). Catalysed by dihydrolipoyl dehydrogenase: TSH58p_13615, lpdA.
- 2-(2'-Methylthio)ethylmalic acid <=> 3-(2'-Methylthio)ethylmalic acid (R08620, EC 4.2.1.170). Catalysed by 3-isopropylmalate/(R)-2-methylmalate dehydratase large subunit: leuC.
- Links 2-Oxo-5-methylthiopentanoic acid and Homomethionine. 2-Oxo-5-methylthiopentanoic acid + L-Amino acid <=> Homomethionine + 2-Oxo acid (R08622, EC 2.6.1.-). Catalysed by branched-chain amino acid aminotransferase: TSH58p_02100, TSH58p_09310, TSH58p_28225.
- 2-(3'-Methylthio)propylmalic acid <=> 3-(3'-Methylthio)propylmalic acid (R08624, EC 4.2.1.170). Catalysed by 3-isopropylmalate/(R)-2-methylmalate dehydratase large subunit: leuC.
- Links 2-Oxo-6-methylthiohexanoic acid and Dihomomethionine. 2-Oxo-6-methylthiohexanoic acid + L-Amino acid <=> Dihomomethionine + 2-Oxo acid (R08626, EC 2.6.1.-). Catalysed by branched-chain amino acid aminotransferase: TSH58p_02100, TSH58p_09310, TSH58p_28225.
- 2-(4'-Methylthio)butylmalic acid <=> 3-(4'-Methylthio)butylmalic acid (R08628, EC 4.2.1.170). Catalysed by 3-isopropylmalate/(R)-2-methylmalate dehydratase large subunit: leuC.
- 2-(5'-Methylthio)pentylmalic acid <=> 3-(5'-Methylthio)pentylmalic acid (R08634, EC 4.2.1.170). Catalysed by 3-isopropylmalate/(R)-2-methylmalate dehydratase large subunit: leuC.
- 2-(6'-Methylthio)hexylmalic acid <=> 3-(6'-Methylthio)hexylmalic acid (R08641, EC 4.2.1.170). Catalysed by 3-isopropylmalate/(R)-2-methylmalate dehydratase large subunit: leuC.
- 2-(7'-Methylthio)heptylmalic acid <=> 3-(7'-Methylthio)heptylmalic acid (R08645, EC 4.2.1.170). Catalysed by 3-isopropylmalate/(R)-2-methylmalate dehydratase large subunit: leuC.

[Modules complete in this genome]
- Valine/isoleucine biosynthesis, pyruvate => valine / 2-oxobutanoate => isoleucine (M00019)
- Ornithine biosynthesis, glutamate => ornithine (M00028)
- Citrate cycle, first carbon oxidation, oxaloacetate => 2-oxoglutarate (M00010)
- Citrate cycle, second carbon oxidation, 2-oxoglutarate => oxaloacetate (M00011)
- Leucine biosynthesis, 2-oxoisovalerate => 2-oxoisocaproate (M00432)
- Pyruvate oxidation, pyruvate => acetyl-CoA (M00307)
